A KEGG organism pathway
Organism: Enterobacter sp. JBIWA008 (Prokaryotes > Bacteria > Enterobacteria > Enterobacter)
Derived from the reference map by orthology, which does not show that the pathway is active here.
Only part of this genome's gene assignments is listed here.

[Reactions]
- trans-3-Chloro-2-propene-1-ol => trans-3-Chloroallyl aldehyde. trans-3-Chloro-2-propene-1-ol + NAD+ <=> trans-3-Chloroallyl aldehyde + NADH + H+ (R05233, EC 1.1.1.1). Catalysed by acetaldehyde dehydrogenase / alcohol dehydrogenase: adhE (KGP24_13240).
- cis-3-Chloro-2-propene-1-ol => cis-3-Chloroallyl aldehyde. cis-3-Chloro-2-propene-1-ol + NAD+ <=> cis-3-Chloroallyl aldehyde + NADH + H+ (R05234, EC 1.1.1.1). Catalysed by acetaldehyde dehydrogenase / alcohol dehydrogenase: adhE.

The pathway described above: Chloroalkane and chloroalkene degradation - Enterobacter sp. JBIWA008
KEGG pathway env00625
Class: Metabolism > Xenobiotics biodegradation and metabolism
